One subsystem of sco_target_model_sco_complete (kaist-sbml/gem), a genome-scale metabolic model of Streptomyces coelicolor A3(2): 3 reactions and 4 genes.

reaction | equation | compartment | EC | gene rule | PMID
methylthioadenosine methylthioribohydrolase | Adenine + 5-Methylthio-D-ribose <=> H2O + 5-Methylthioadenosine | cytoplasm | - | SCO2602 | -
S-adenosyl-L-methionine:DNA (cytosine-5-)-methyltransferase | S-Adenosyl-L-homocysteine + H+ + a DNA 5-methylcytosine <=> DNA + S-Adenosyl-L-methionine | cytoplasm | - | SCO6844 | -
L-Cysteine:oxygen oxidoreductase | 3-sulfino-L-alanine + H+ <=> L-cysteine zwitterion + O2 | cytoplasm | - | SCO3035 or SCO5772 | -

Subsystem: Cysteine and methionine metabolism